A KEGG organism pathway
Organism: Cervus canadensis (wapiti) (Eukaryotes > Animals > Mammals > Artiodactyla) (part 15 of 15)
Derived from the reference map by orthology, which does not show that the pathway is active here.

[Further reactions]
- 2,3-Epoxymenaquinone <=> Menaquinol. 2,3-Epoxymenaquinone + Gla protein + H2O <=> Menaquinol + Gla protein precursor + CO2 + Oxygen (R09991, EC 4.1.1.90). Catalysed by vitamin K-dependent gamma-carboxylase: GGCX.
- 2,3-Epoxymenaquinone <=> Menaquinone. 2,3-Epoxymenaquinone + Dithiothreitol <=> Menaquinone + Oxidized dithiothreitol + H2O (R09992, EC 1.17.4.4). Catalysed by vitamin-K-epoxide reductase (warfarin-sensitive): VKORC1, VKORC1L1.
- Linamarin <=> Acetone cyanohydrin. Linamarin + H2O <=> Acetone cyanohydrin + beta-D-Glucose (R10040, EC 3.2.1.21). Catalysed by beta-glucosidase: 122422197, 122428455.
- N-Acetylaspartylglutamylglutamate <=> N-Acetylaspartylglutamate. N-Acetylaspartylglutamylglutamate + H2O <=> N-Acetylaspartylglutamate + L-Glutamate (R10688, EC 3.4.17.21). Catalysed by glutamate carboxypeptidase II (folate hydrolase 1): FOLH1B (122431256).
- N-Acetylaspartylglutamate <=> N-Acetyl-L-aspartate. ATP + N-Acetyl-L-aspartate + L-Glutamate <=> ADP + Orthophosphate + N-Acetylaspartylglutamate (R10678, EC 6.3.2.41, 6.3.2.42). Catalysed by beta-citrylglutamate/N-acetylaspartylglutamate synthase: RIMKLB, 122439954; N-acetylaspartylglutamate/N-acetylaspartylglutamylglutamate synthase: RIMKLA (122437135).
- N-Acetylaspartylglutamate <=> N-Acetyl-L-aspartate. N-Acetylaspartylglutamate + H2O <=> N-Acetyl-L-aspartate + L-Glutamate (R10687, EC 3.4.17.21). Catalysed by glutamate carboxypeptidase II (folate hydrolase 1): FOLH1B.
- N-Acetylaspartylglutamylglutamate <=> N-Acetylaspartylglutamate. ATP + N-Acetylaspartylglutamate + L-Glutamate <=> ADP + Orthophosphate + N-Acetylaspartylglutamylglutamate (R10693, EC 6.3.2.42). Catalysed by N-acetylaspartylglutamate/N-acetylaspartylglutamylglutamate synthase: RIMKLA.
- Very-long-chain (3R)-3-hydroxyacyl-CoA <=> Very-long-chain 3-oxoacyl-CoA. Very-long-chain (3R)-3-hydroxyacyl-CoA + NADP+ <=> Very-long-chain 3-oxoacyl-CoA + NADPH + H+ (R10826, EC 1.1.1.330). Catalysed by 17beta-estradiol 17-dehydrogenase / very-long-chain 3-oxoacyl-CoA reductase: 122421629, HSD17B12.
- Very-long-chain (3R)-3-hydroxyacyl-CoA <=> Very-long-chain trans-2,3-dehydroacyl-CoA. Very-long-chain (3R)-3-hydroxyacyl-CoA <=> Very-long-chain trans-2,3-dehydroacyl-CoA + H2O (R10827, EC 4.2.1.134). Catalysed by very-long-chain (3R)-3-hydroxyacyl-CoA dehydratase: HACD3 (122443049), HACD2 (122444645), HACD1 (122448495), HACD4 (122453233).
- 1-Phosphatidyl-1D-myo-inositol 3,5-bisphosphate <=> 1-Phosphatidyl-1D-myo-inositol 5-phosphate. 1-Phosphatidyl-1D-myo-inositol 3,5-bisphosphate + H2O <=> 1-Phosphatidyl-1D-myo-inositol 5-phosphate + Orthophosphate (R10928, EC 3.1.3.95). Catalysed by myotubularin: MTM1; myotubularin-related protein 1/2: MTMR1 (122434919), MTMR2 (122450147); myotubularin-related protein 3/4: MTMR3 (122421060), MTMR4 (122450640); myotubularin-related protein 6/7/8: MTMR7 (122432488), MTMR8 (122434393), MTMR6 (122447380); myotubularin-related protein 14: MTMR14 (122424526).
- 1-Phosphatidyl-1D-myo-inositol 5-phosphate <=> 1-Phosphatidyl-D-myo-inositol 4,5-bisphosphate. ATP + 1-Phosphatidyl-1D-myo-inositol 5-phosphate <=> ADP + 1-Phosphatidyl-D-myo-inositol 4,5-bisphosphate (R05803, EC 2.7.1.149). Catalysed by 1-phosphatidylinositol-5-phosphate 4-kinase: PIP4K2C (122427268), PIP4K2A (122448971).
- (S)-2-Aminobutanoate <=> 2-Oxobutanoate. (S)-2-Aminobutanoate + 2-Oxoglutarate <=> 2-Oxobutanoate + L-Glutamate (R10991, EC 2.6.1.42). Catalysed by branched-chain amino acid aminotransferase: BCAT2, BCAT1.
- (S)-2-Aminobutanoate <=> 2-Oxobutanoate. L-Alanine + 2-Oxobutanoate <=> Pyruvate + (S)-2-Aminobutanoate (R10992, EC 2.6.1.44). Catalysed by alanine-glyoxylate transaminase / (R)-3-amino-2-methylpropionate-pyruvate transaminase: AGXT2.
- (S)-2-Aminobutanoate <=> gamma-L-Glutamyl-L-2-aminobutyrate. ATP + L-Glutamate + (S)-2-Aminobutanoate <=> ADP + Orthophosphate + gamma-L-Glutamyl-L-2-aminobutyrate (R10993, EC 6.3.2.2). Catalysed by glutamate---cysteine ligase catalytic subunit: GCLC; glutamate---cysteine ligase regulatory subunit: GCLM.
- gamma-L-Glutamyl-L-2-aminobutyrate <=> Ophthalmate. ATP + gamma-L-Glutamyl-L-2-aminobutyrate + Glycine <=> ADP + Orthophosphate + Ophthalmate (R10994, EC 6.3.2.3). Catalysed by glutathione synthase: GSS.
- Isomaltose <=> D-Glucose. Isomaltose + H2O <=> alpha-D-Glucose + D-Glucose (R01718, EC 3.2.1.10). Catalysed by sucrase-isomaltase: SI.
- 1-Phosphatidyl-1D-myo-inositol 3,5-bisphosphate <=> 1-Phosphatidyl-1D-myo-inositol 3-phosphate. 1-Phosphatidyl-1D-myo-inositol 3,5-bisphosphate + H2O <=> 1-Phosphatidyl-1D-myo-inositol 3-phosphate + Orthophosphate (R12124, EC 3.1.3.-). Catalysed by phosphatidylinositol 3,5-bisphosphate 5-phosphatase: FIG4 (122422680).
- Polyprenol <=> Dolichol. Dolichol + NADP+ <=> Polyprenol + NADPH + H+ (R12299, EC 1.3.1.94). Catalysed by 3-oxo-5-alpha-steroid 4-dehydrogenase 3 / polyprenol reductase: SRD5A3.
- Dolichol <=> Dolichyl phosphate. CTP + Dolichol <=> CDP + Dolichyl phosphate (R01018, EC 2.7.1.108). Catalysed by dolichol kinase: DOLK (122442239).
- Dolichol <=> Dolichal. Dolichol + NADP+ <=> Dolichal + NADPH + H+ (R13403, EC 1.1.1.441). Catalysed by polyprenol dehydrogenase [NAD(P)H]: DHRSX (122434468).
- Dolichal <=> ditrans,polycis-Polyprenal. Dolichal + NADP+ <=> ditrans,polycis-Polyprenal + NADPH + H+ (R13444, EC 1.3.1.94). Catalysed by 3-oxo-5-alpha-steroid 4-dehydrogenase 3 / polyprenol reductase: SRD5A3.
- C22972 <=> C22966 + Hexadecanoic acid. C22972 + H2O <=> C22966 + Hexadecanoic acid (R12687, EC 3.-.-.-). Catalysed by GPI inositol-deacylase: PGAP1.
- Daidzin <=> Daidzein. Daidzin + H2O <=> Daidzein + beta-D-Glucose (R13051, EC 3.2.1.21). Catalysed by beta-glucosidase: 122422197, 122428455.
- Sialyl-3-paragloboside <=> IV4GalNAcb-SPG ganglioside. Sialyl-3-paragloboside + UDP-N-acetyl-D-galactosamine <=> IV4GalNAcb-SPG ganglioside + UDP (R13169, EC 2.4.1.165). Catalysed by beta-1,4-N-acetylgalactosaminyltransferase 2: B4GALNT2 (122442981).
- Globo-H <=> Globo-A. Globo-H + UDP-N-acetyl-D-galactosamine <=> Globo-A + UDP (R13171, EC 2.4.1.40). Catalysed by histo-blood group ABO system transferase: 122421289, 122442346.
- Globo-H <=> Globo-B. Globo-H + UDP-D-galactose <=> Globo-B + UDP (R13172, EC 2.4.1.37). Catalysed by histo-blood group ABO system transferase: 122421289, 122442346.
- 5alpha-Pregnane-3,20-dione <=> 5alpha-Pregnan-17alpha-ol-3,20-dione. 5alpha-Pregnane-3,20-dione + [Reduced NADPH---hemoprotein reductase] + Oxygen <=> 5alpha-Pregnan-17alpha-ol-3,20-dione + [Oxidized NADPH---hemoprotein reductase] + H2O (R13212, EC 1.14.14.19). Catalysed by steroid 17alpha-monooxygenase / 17alpha-hydroxyprogesterone deacetylase: 122445953, 122446740.
- (GlcN)1 (Man)3 (EtN)2 (P)2 (protein)1 (Ino-P)1 <=> (GalNAc)1 (GlcN)1 (Man)3 (EtN)2 (P)2 (protein)1 (Ino-P)1. UDP-N-acetyl-D-galactosamine + G13046 <=> UDP + G13350 (R13390). Catalysed by post-GPI attachment to proteins factor 4: PGAP4 (122431998).
- (GalNAc)1 (GlcN)1 (Man)3 (EtN)2 (P)2 (protein)1 (Ino-P)1 <=> (Gal)1 (GalNAc)1 (GlcN)1 (Man)3 (EtN)2 (P)2 (protein)1 (Ino-P)1. UDP-D-galactose + G13350 <=> UDP + G13351 (R13391, EC 2.4.1.62). Catalysed by ganglioside galactosyltransferase: B3GALT4.
- Polyprenol <=> ditrans,polycis-Polyprenal. Polyprenol + NAD+ <=> ditrans,polycis-Polyprenal + NADH + H+ (R13402, EC 1.1.1.441). Catalysed by polyprenol dehydrogenase [NAD(P)H]: DHRSX.
- 21-Deoxycortisol <=> 11beta-Hydroxyandrost-4-ene-3,17-dione. 21-Deoxycortisol + [Reduced NADPH---hemoprotein reductase] + Oxygen <=> 11beta-Hydroxyandrost-4-ene-3,17-dione + Acetate + [Oxidized NADPH---hemoprotein reductase] + H2O (R13460, EC 1.14.14.32). Catalysed by steroid 17alpha-monooxygenase / 17alpha-hydroxyprogesterone deacetylase: 122445953, 122446740.
- Acyl-[acyl-carrier protein] + Malonyl-[acyl-carrier protein] <=> 3-Oxoacyl-[acyl-carrier protein] + CO2 + Acyl-carrier protein (R02768, EC 2.3.1.179). Catalysed by 3-oxoacyl-[acyl-carrier-protein] synthase II: OXSM.

[Other genes on the map]
- 122420886: cytochrome b-c1 complex subunit Rieske [K00411; EC 7.1.1.8]
- CYTB (59433146): cytochrome b [K00412]
- 122451456: cytochrome c1 [K00413]
- 122424937: cytochrome b-c1 complex subunit 1 [K00414]
- 122432998: cytochrome b-c1 complex subunit 2 [K00415]
- 122445477: LOW QUALITY PROTEIN: cytochrome b-c1 complex subunit 2 [K00415]
- 122425616: cytochrome b-c1 complex subunit 6 [K00416]
- 122437032: cytochrome b-c1 complex subunit 6 [K00416]
- 122439251: cytochrome b-c1 complex subunit 6 [K00416]
- 122423806: cytochrome b-c1 complex subunit 7-like [K00417]
- 122441814: cytochrome b-c1 complex subunit 7-like [K00417]
- 122450812: cytochrome b-c1 complex subunit 7 [K00417]
- 122451168: cytochrome b-c1 complex subunit 7-like [K00417]
- 122439933: cytochrome b-c1 complex subunit 8 [K00418]
- 122421203: cytochrome b-c1 complex subunit 9 [K00419]
- 122439947: cytochrome b-c1 complex subunit 10 [K00420]
- SCD5 (122428080): stearoyl-CoA desaturase 5 [K00507; EC 1.14.19.1]
- SCD (122446040): stearoyl-CoA desaturase [K00507; EC 1.14.19.1]
- B3GAT1 (122450200): galactosylgalactosylxylosylprotein 3-beta-glucuronosyltransferase 1 [K00735; EC 2.4.1.135]
- ST6GAL2 (122441795): beta-galactoside alpha-2,6-sialyltransferase 2 isoform X1 [K00779; EC 2.4.3.1]
- ATP4A (122421382): potassium-transporting ATPase alpha chain 1 [K01542; EC 7.2.2.19]
- ATP4B (122447558): potassium-transporting ATPase subunit beta isoform X1 [K01543; EC 7.2.2.19]
- ATP12A (122447536): potassium-transporting ATPase alpha chain 2 [K01544; EC 7.2.2.19]
- GLCE (122443089): D-glucuronyl C5-epimerase [K01793; EC 5.1.3.17]
- ATP8 (59433140): ATP synthase F0 subunit 8 [K02125]
- ATP6 (59433124): ATP synthase F0 subunit 6 [K02126]
- 122432978: LOW QUALITY PROTEIN: ATP synthase F(0) complex subunit B1 [K02127]
- ATP5PB (122436545): ATP synthase F(0) complex subunit B1, mitochondrial [K02127]
- ATP5MC2 (122427418): ATP synthase F(0) complex subunit C2, mitochondrial [K02128]
- 122438915: LOW QUALITY PROTEIN: ATP synthase F(0) complex subunit C2 [K02128]
- ATP5MC1 (122442942): ATP synthase F(0) complex subunit C1, mitochondrial [K02128]
- 122443765: ATP synthase F(0) complex subunit C3 [K02128]
- 122444138: ATP synthase F(0) complex subunit C1 [K02128]
- ATP5MC3 (122453549): ATP synthase F(0) complex subunit C3, mitochondrial [K02128]
- 122446227: ATP synthase subunit e [K02129]
- ATP5MF (122433240): ATP synthase subunit f, mitochondrial isoform X1 [K02130]
- 122428755: ATP synthase-coupling factor 6 [K02131]
- ATP5PF (122428825): ATP synthase-coupling factor 6, mitochondrial isoform X1 [K02131]
- ATP5F1A (122425554): ATP synthase subunit alpha, mitochondrial [K02132]
- ATP5F1B (122427238): ATP synthase subunit beta, mitochondrial [K02133; EC 7.1.2.2]
- ATP5F1D (122439970): ATP synthase subunit delta, mitochondrial [K02134]
- 122423437: ATP synthase subunit epsilon [K02135]
- 122428930: ATP synthase subunit epsilon [K02135]
- ATP5F1E (122448321): ATP synthase subunit epsilon, mitochondrial [K02135]
- 122424880: ATP synthase subunit gamma [K02136]
- ATP5F1C (122448133): ATP synthase subunit gamma, mitochondrial isoform X1 [K02136]
- ATP5PO (122428707): ATP synthase subunit O, mitochondrial [K02137]
- 122430038: ATP synthase subunit O [K02137]
- 122424303: ATP synthase subunit d [K02138]
- 122424329: ATP synthase subunit d [K02138]
- ATP5PD (122436557): ATP synthase subunit d, mitochondrial [K02138]
- 122441026: ATP synthase subunit d [K02138]
- 122431389: ATP synthase subunit g [K02140]
- 122437947: ATP synthase subunit g [K02140]
- ATP5MG (122450022): ATP synthase subunit g, mitochondrial [K02140]
- 122451326: ATP synthase subunit g [K02140]
- 122453589: ATP synthase subunit g [K02140]
- 122453831: ATP synthase subunit g [K02140]
- 122454212: ATP synthase subunit g [K02140]
- 122454421: ATP synthase subunit g [K02140]
- ATP6V1H (122451129): V-type proton ATPase subunit H isoform X1 [K02144]
- ATP6V1A (122445555): V-type proton ATPase catalytic subunit A [K02145; EC 7.1.2.2]
- ATP6V0D1 (122420473): V-type proton ATPase subunit d 1 [K02146]
- ATP6V0D2 (122451264): V-type proton ATPase subunit d 2 isoform X1 [K02146]
- ATP6V1B2 (122431847): V-type proton ATPase subunit B, brain isoform [K02147]
- ATP6V1B1 (122441527): V-type proton ATPase subunit B, kidney isoform [K02147]
- ATP6V1C2 (122442070): V-type proton ATPase subunit C 2 isoform X1 [K02148]
- ATP6V1C1 (122451092): V-type proton ATPase subunit C 1 [K02148]
- ATP6V1D (122443775): V-type proton ATPase subunit D [K02149]
- 122446188: V-type proton ATPase subunit D-like [K02149]
- 122450380: V-type proton ATPase subunit D-like [K02149]
- 122452510: V-type proton ATPase subunit D-like [K02149]
- ATP6V1E1 (122423035): V-type proton ATPase subunit E 1 [K02150]
- 122427754: LOW QUALITY PROTEIN: V-type proton ATPase subunit E 1-like [K02150]
- ATP6V1E2 (122441639): V-type proton ATPase subunit E 2 isoform X1 [K02150]
- 122453727: V-type proton ATPase subunit E 1-like [K02150]
- ATP6V1F (122438622): V-type proton ATPase subunit F [K02151]
- 122423111: V-type proton ATPase subunit G 1-like [K02152]
- 122428355: V-type proton ATPase subunit G 1 [K02152]
- ATP6V1G2 (122429765): V-type proton ATPase subunit G 2 isoform X1 [K02152]
- ATP6V1G1 (122431701): V-type proton ATPase subunit G 1 [K02152]
- ATP6V1G3 (122452259): V-type proton ATPase subunit G 3 [K02152]
- ATP6V0E2 (122438846): V-type proton ATPase subunit e 2 [K02153]
- 122438902: V-type proton ATPase subunit e 1-like [K02153]
- ATP6V0E1 (122454287): V-type proton ATPase subunit e 1 [K02153]
- ATP6V0A2 (122424477): V-type proton ATPase 116 kDa subunit a2 isoform X1 [K02154]
- TCIRG1 (122431007): V-type proton ATPase 116 kDa subunit a3 isoform X1 [K02154]
- ATP6V0A4 (122438699): V-type proton ATPase 116 kDa subunit A [K02154]
- ATP6V0A1 (122441547): V-type proton ATPase 116 kDa subunit a1 isoform X1 [K02154]
- ATP6V0C (122432969): V-type proton ATPase 16 kDa proteolipid subunit [K02155]
- COX1 (59433137): cytochrome c oxidase subunit I [K02256; EC 7.1.1.9]
- 122451100: cytochrome c oxidase assembly protein COX11 [K02258]
- 122445585: cytochrome c oxidase copper chaperone [K02260]
- COX2 (59433139): cytochrome c oxidase subunit II [K02261]
- COX3 (59433120): cytochrome c oxidase subunit III [K02262]
- 122420491: cytochrome c oxidase subunit 4 isoform 1 [K02263]
- 122448767: cytochrome c oxidase subunit 4 isoform 2 [K02263]
- 122455265: cytochrome c oxidase subunit 5A [K02264]
- 122434949: cytochrome c oxidase subunit 5B [K02265]
- 122441380: cytochrome c oxidase subunit 5B [K02265]
- 122451077: cytochrome c oxidase subunit 5B [K02265]
- 122422557: cytochrome c oxidase subunit 6A1 [K02266]
- 122433259: cytochrome c oxidase subunit 6A2 [K02266]
- 122420930: cytochrome c oxidase subunit 6B2 [K02267]
- 122421476: cytochrome c oxidase subunit 6B1 [K02267]
- 122451325: cytochrome c oxidase subunit 6C [K02268]
- 122421478: cytochrome c oxidase subunit 7A1 [K02270]
- 122422560: cytochrome c oxidase subunit 7A2 [K02270]
- 122422583: cytochrome c oxidase subunit 7A2 [K02270]
- 122426825: cytochrome c oxidase subunit 7A2 [K02270]
- 122428957: cytochrome c oxidase subunit 7A2 [K02270]
- COX7A2L (122441612): cytochrome c oxidase subunit 7A-related protein [K02270]
- 122447978: cytochrome c oxidase subunit 7A2 [K02270]
- 122453780: cytochrome c oxidase subunit 7A2 [K02270]
- 122422191: cytochrome c oxidase subunit 7B2 [K02271]
- 122427709: cytochrome c oxidase subunit 7B [K02271]
- 122435324: cytochrome c oxidase subunit 7B [K02271]
- 122444030: cytochrome c oxidase subunit 7B [K02271]
- 122423440: cytochrome c oxidase subunit 7C [K02272]
- 122424390: cytochrome c oxidase subunit 7C [K02272]
- 122425524: cytochrome c oxidase subunit 7C [K02272]
- 122428229: cytochrome c oxidase subunit 7C [K02272]
- 122434662: cytochrome c oxidase subunit 7C [K02272]
- 122439556: cytochrome c oxidase subunit 7C [K02272]
- 122439557: cytochrome c oxidase subunit 7C [K02272]
- 122442248: cytochrome c oxidase subunit 7C [K02272]
- 122448012: cytochrome c oxidase subunit 7C [K02272]
- 122448035: cytochrome c oxidase subunit 7C [K02272]
- 122450590: cytochrome c oxidase subunit 7C [K02272]
- 122419635: cytochrome c oxidase subunit 8C [K02273]
- 122431334: cytochrome c oxidase subunit 8A [K02273]
- 122439330: fucose mutarotase-like [K02431; EC 5.1.3.29]
- FUOM (122446589): fucose mutarotase [K02431; EC 5.1.3.29]
- 122454000: fucose mutarotase-like [K02431; EC 5.1.3.29]
- GNPDA2 (122422157): glucosamine-6-phosphate isomerase 2 [K02564; EC 3.5.99.6]
- GNPDA1 (122439774): glucosamine-6-phosphate isomerase 1 isoform X1 [K02564; EC 3.5.99.6]
- NDST1 (122439697): bifunctional heparan sulfate N-deacetylase/N-sulfotransferase 1 [K02576; EC 3.5.1.-, 2.8.2.8]
- NDST2 (122446385): bifunctional heparan sulfate N-deacetylase/N-sulfotransferase 2 isoform X1 [K02577; EC 3.5.1.-, 2.8.2.8]
- 122422296: bifunctional heparan sulfate N-deacetylase/N-sulfotransferase 3 isoform X1 [K02578; EC 3.5.1.-, 2.8.2.8]
- 122422205: bifunctional heparan sulfate N-deacetylase/N-sulfotransferase 4 isoform X1 [K02579; EC 3.5.1.-, 2.8.2.8]
- SLC33A1 (122445008): acetyl-coenzyme A transporter 1 isoform X1 [K03372; EC 2.3.1.-]
- ATP6V0B (122437090): V-type proton ATPase 21 kDa proteolipid subunit [K03661]
- ATP6AP1 (122434690): V-type proton ATPase subunit S1 isoform X1 [K03662]
- ST3GAL6 (122428698): type 2 lactosamine alpha-2,3-sialyltransferase isoform X1 [K03792; EC 2.4.3.6]
- NDUFS4 (122454277): NADH dehydrogenase [ubiquinone] iron-sulfur protein 4, mitochondrial [K03937]
- NDUFS5 (122437187): NADH dehydrogenase [ubiquinone] iron-sulfur protein 5 [K03938]
- NDUFS6 (122454390): NADH dehydrogenase [ubiquinone] iron-sulfur protein 6, mitochondrial [K03939]
- NDUFV3 (122445384): NADH dehydrogenase [ubiquinone] flavoprotein 3, mitochondrial isoform X1 [K03944]
- 122434193: NADH dehydrogenase [ubiquinone] 1 alpha subcomplex subunit 1-like [K03945]
- NDUFA1 (122435278): NADH dehydrogenase [ubiquinone] 1 alpha subcomplex subunit 1 [K03945]
- 122446206: NADH dehydrogenase [ubiquinone] 1 alpha subcomplex subunit 1 [K03945]
- NDUFA2 (122439822): NADH dehydrogenase [ubiquinone] 1 alpha subcomplex subunit 2 isoform X1 [K03946]
- NDUFA3 (122421167): NADH dehydrogenase [ubiquinone] 1 alpha subcomplex subunit 3 [K03947]
- 122437046: NADH dehydrogenase [ubiquinone] 1 alpha subcomplex subunit 3-like [K03947]
- 122450819: NADH dehydrogenase [ubiquinone] 1 alpha subcomplex subunit 3-like [K03947]
- COXFA4L2 (122427449): NADH dehydrogenase [ubiquinone] 1 alpha subcomplex subunit 4-like 2 [K03948]
- 122432478: cytochrome c oxidase subunit NDUFA4-like [K03948]
- 122433568: cytochrome c oxidase subunit NDUFA4-like [K03948]
- COXFA4 (122438143): cytochrome c oxidase subunit NDUFA4 [K03948]
- 122449198: cytochrome c oxidase subunit NDUFA4-like [K03948]
- 122450395: cytochrome c oxidase subunit NDUFA4 [K03948]
- NDUFA5 (122438590): NADH dehydrogenase [ubiquinone] 1 alpha subcomplex subunit 5 isoform X1 [K03949]
- 122453228: NADH dehydrogenase [ubiquinone] 1 alpha subcomplex subunit 5 [K03949]
- NDUFA6 (122423357): NADH dehydrogenase [ubiquinone] 1 alpha subcomplex subunit 6 [K03950]
- NDUFA7 (122440332): NADH dehydrogenase [ubiquinone] 1 alpha subcomplex subunit 7 [K03951]
- NDUFA8 (122442112): NADH dehydrogenase [ubiquinone] 1 alpha subcomplex subunit 8 [K03952]
- NDUFA9 (122423628): NADH dehydrogenase [ubiquinone] 1 alpha subcomplex subunit 9, mitochondrial [K03953]
- NDUFA10 (122437317): NADH dehydrogenase [ubiquinone] 1 alpha subcomplex subunit 10, mitochondrial [K03954]
- NDUFA11 (122440280): NADH dehydrogenase [ubiquinone] 1 alpha subcomplex subunit 11 [K03956]
- 122424053: NADH dehydrogenase [ubiquinone] 1 beta subcomplex subunit 1-like [K03957]
- 122434670: LOW QUALITY PROTEIN: NADH dehydrogenase [ubiquinone] 1 beta subcomplex subunit 1-like [K03957]
- NDUFB1 (122455060): NADH dehydrogenase [ubiquinone] 1 beta subcomplex subunit 1 [K03957]
- NDUFB2 (122438724): NADH dehydrogenase [ubiquinone] 1 beta subcomplex subunit 2, mitochondrial [K03958]
- NDUFB3 (122426862): NADH dehydrogenase [ubiquinone] 1 beta subcomplex subunit 3 isoform X1 [K03959]
- NDUFB4 (122445595): NADH dehydrogenase [ubiquinone] 1 beta subcomplex subunit 4 [K03960]
- NDUFB5 (122444903): NADH dehydrogenase [ubiquinone] 1 beta subcomplex subunit 5, mitochondrial isoform X1 [K03961]
- NDUFB6 (122453334): NADH dehydrogenase [ubiquinone] 1 beta subcomplex subunit 6 isoform X1 [K03962]
- NDUFB7 (122440564): NADH dehydrogenase [ubiquinone] 1 beta subcomplex subunit 7 [K03963]
- NDUFB8 (122446042): NADH dehydrogenase [ubiquinone] 1 beta subcomplex subunit 8, mitochondrial isoform X1 [K03964]
- NDUFB9 (122451002): NADH dehydrogenase [ubiquinone] 1 beta subcomplex subunit 9 [K03965]
- NDUFB10 (122433010): NADH dehydrogenase [ubiquinone] 1 beta subcomplex subunit 10 [K03966]
- 122445960: NADH dehydrogenase [ubiquinone] 1 subunit C1 [K03967]
- NDUFC1 (122452454): NADH dehydrogenase [ubiquinone] 1 subunit C1, mitochondrial isoform X1 [K03967]
- GPAA1 (122451424): glycosylphosphatidylinositol anchor attachment 1 protein isoform X1 [K05289]
- PIGK (122436803): GPI-anchor transamidase isoform X1 [K05290]
- PIGS (122448492): GPI transamidase component PIG-S [K05291]
- PIGT (122447827): GPI transamidase component PIG-T [K05292]
- PIGU (122448214): phosphatidylinositol glycan anchor biosynthesis class U protein [K05293]
- 122432475: cytochrome c-like [K08738]
- 122434040: cytochrome c [K08738]
- 122435448: cytochrome c [K08738]
- 122436938: cytochrome c-like [K08738]
- 122438479: cytochrome c [K08738]
- 122440592: cytochrome c [K08738]
- 122443337: cytochrome c-like [K08738]
- 122444772: cytochrome c-like [K08738]
- 122453615: cytochrome c [K08738]
- 122454513: cytochrome c-like [K08738]
- B4GALNT3 (122423417): beta-1,4-N-acetylgalactosaminyltransferase 3 isoform X1 [K09656; EC 2.4.1.244]
- B4GALNT4 (122430574): N-acetyl-beta-glucosaminyl-glycoprotein 4-beta-N-acetylgalactosaminyltransferase 1 isoform X1 [K09657; EC 2.4.1.244]
- CHST8 (122421491): carbohydrate sulfotransferase 8 [K09672; EC 2.8.2.-]
- CHST9 (122425574): carbohydrate sulfotransferase 9 isoform X1 [K09673; EC 2.8.2.-]
- CHST10 (122441415): carbohydrate sulfotransferase 10 isoform X1 [K09674; EC 2.8.2.-]
- B3GAT2 (122422507): galactosylgalactosylxylosylprotein 3-beta-glucuronosyltransferase 2 [K10157; EC 2.4.1.135]
- FADS1 (122431165): acyl-CoA (8-3)-desaturase isoform X1 [K10224; EC 1.14.19.44]
- NDUFB11 (122434584): NADH dehydrogenase [ubiquinone] 1 beta subcomplex subunit 11, mitochondrial [K11351]
- NDUFA12 (122427505): NADH dehydrogenase [ubiquinone] 1 alpha subcomplex subunit 12 isoform X1 [K11352]
- NDUFA13 (122440796): NADH dehydrogenase [ubiquinone] 1 alpha subcomplex subunit 13 [K11353]
- PDHX (122449584): pyruvate dehydrogenase protein X component, mitochondrial [K13997]
- PFKFB1 (122434335): 6-phosphofructo-2-kinase/fructose-2,6-bisphosphatase 1 isoform X1 [K19028; EC 2.7.1.105, 3.1.3.46]
- PFKFB2 (122451869): 6-phosphofructo-2-kinase/fructose-2,6-bisphosphatase 2 isoform X1 [K19029; EC 2.7.1.105, 3.1.3.46]
- PFKFB4 (122424941): 6-phosphofructo-2-kinase/fructose-2,6-bisphosphatase 4 [K19030; EC 2.7.1.105, 3.1.3.46]
- FAHD2A (122441355): fumarylacetoacetate hydrolase domain-containing protein 2A [K29029; EC 5.3.2.2]

Name of this pathway: Metabolic pathways - Cervus canadensis (wapiti)
KEGG pathway ccad01100

[Modules complete in this genome]
- Steroid hormone biosynthesis, cholesterol => pregnenolone => progesterone (M00107)
- C21-Steroid hormone biosynthesis, progesterone => cortisol/cortisone (M00109)
- C19/C18-Steroid hormone biosynthesis, pregnenolone => androstenedione => estrone (M00110)
- Serine biosynthesis, glycerate-3P => serine (M00020)
- GABA (gamma-Aminobutyrate) shunt (M00027)
- Thyroid hormone biosynthesis, tyrosine => triiodothyronine/thyroxine (M00043)
- C10-C20 isoprenoid biosynthesis, non-plant eukaryotes (M00367)
- Urea cycle (M00029)
- Methionine degradation (M00035)
- Ubiquinone biosynthesis, eukaryotes, 4-hydroxybenzoate + polyprenyl-PP => ubiquinone (M00128)
- Ascorbate biosynthesis, animals, glucose-1P => ascorbate (M00129)
- Pyrimidine degradation, uracil => beta-alanine, thymine => 3-aminoisobutanoate (M00046)
- De novo purine biosynthesis, PRPP + glutamine => IMP (M00048)
- Adenine ribonucleotide biosynthesis, IMP => ADP,ATP (M00049)
- Guanine ribonucleotide biosynthesis, IMP => GDP,GTP (M00050)
- Pyrimidine ribonucleotide biosynthesis, UMP => UDP/UTP,CDP/CTP (M00052)
- Inositol phosphate metabolism, PI=> PIP2 => Ins(1,4,5)P3 => Ins(1,3,4,5)P4 (M00130)
- Inositol phosphate metabolism, Ins(1,3,4,5)P4 => Ins(1,3,4)P3 => myo-inositol (M00131)
- Inositol phosphate metabolism, Ins(1,3,4)P3 => phytate (M00132)
- Polyamine biosynthesis, arginine => ornithine => putrescine (M00134)
- Lysine degradation, lysine => saccharopine => acetoacetyl-CoA (M00032)
- Deoxyribonucleotide biosynthesis, ADP/GDP/CDP/UDP => dATP/dGTP/dCTP/dUTP (M00053)
- Methionine salvage pathway (M00034)
- Leucine degradation, leucine => acetoacetate + acetyl-CoA (M00036)
- beta-Oxidation, acyl-CoA synthesis (M00086)
- GABA biosynthesis, eukaryotes, putrescine => GABA (M00135)
- GPI-anchor biosynthesis, core oligosaccharide (M00065)
- Lactosylceramide biosynthesis (M00066)
- C1-unit interconversion, eukaryotes (M00141)
- NADH:ubiquinone oxidoreductase, mitochondria (M00142)
- O-glycan biosynthesis, mucin type core (M00056)
- Glycosaminoglycan biosynthesis, linkage tetrasaccharide (M00057)
- Glycosaminoglycan biosynthesis, chondroitin sulfate backbone (M00058)
- Glycosaminoglycan biosynthesis, heparan sulfate backbone (M00059)
- Cysteine biosynthesis, homocysteine + serine => cysteine (M00338)
- Melatonin biosynthesis, animals, tryptophan => serotonin => melatonin (M00037)
- Tryptophan metabolism, tryptophan => kynurenine => 2-aminomuconate (M00038)
- Tyrosine degradation, tyrosine => homogentisate (M00044)
- Histidine degradation, histidine => N-formiminoglutamate => glutamate (M00045)
- Creatine pathway (M00047)
- NADH dehydrogenase (ubiquinone) Fe-S protein/flavoprotein complex, mitochondria (M00143)
- Succinate dehydrogenase (ubiquinone) (M00148)
- Citrate cycle, first carbon oxidation, oxaloacetate => 2-oxoglutarate (M00010)
- Citrate cycle, second carbon oxidation, 2-oxoglutarate => oxaloacetate (M00011)
- Glycolysis, core module involving three-carbon compounds (M00002)
- Gluconeogenesis, oxaloacetate => fructose-6P (M00003)
- Pentose phosphate pathway (Pentose phosphate cycle) (M00004)
- PRPP biosynthesis, ribose-5P => PRPP (M00005)
- Pentose phosphate pathway, oxidative phase, glucose-6P => ribulose-5P (M00006)
- Glycolysis (Embden-Meyerhof pathway), glucose => pyruvate (M00001)
- Glutathione biosynthesis, glutamate => glutathione (M00118)
- Fatty acid elongation in endoplasmic reticulum (M00415)
- Pentose phosphate pathway, non-oxidative phase, fructose-6P => ribose-5P (M00007)
- Citrate cycle (TCA cycle, Krebs cycle) (M00009)
- Cholecalciferol biosynthesis (M00103)
- Conjugated bile acid biosynthesis, cholate => taurocholate/glycocholate (M00106)
- Glucuronate pathway (uronate pathway) (M00014)
- Proline biosynthesis, glutamate => proline (M00015)
- Coenzyme A biosynthesis, pantothenate => CoA (M00120)
- C5 isoprenoid biosynthesis, mevalonate pathway (M00095)
- Acylglycerol degradation (M00098)
- Sphingosine biosynthesis (M00099)
- Sphingosine degradation (M00100)
- Cholesterol biosynthesis, FPP => cholesterol (M00101)
- Propanoyl-CoA metabolism, propanoyl-CoA => succinyl-CoA (M00741)
- Cytochrome bc1 complex respiratory unit (M00151)
- Cytochrome bc1 complex (M00152)
- Cytochrome c oxidase (M00154)
- UDP-Glc biosynthesis, Glc => UDP-Glc (M00549)
- Betaine biosynthesis, choline => betaine (M00555)
- Glycine cleavage system (M00621)
- Galactose degradation, Leloir pathway, galactose => alpha-D-glucose-1P (M00632)
- UDP-Gal biosynthesis, Gal => UDP-Gal (M00554)
- Sulfoglycolipids biosynthesis, ceramide/1-alkyl-2-acylglycerol => sulfatide/seminolipid (M00067)
- Glycosphingolipid biosynthesis, globo-series, LacCer => Gb4Cer (M00068)
- Glycosphingolipid biosynthesis, ganglio series, LacCer => GT3 (M00069)
- Glycosphingolipid biosynthesis, lacto-series, LacCer => Lc4Cer (M00070)
- Glycosphingolipid biosynthesis, neolacto-series, LacCer => nLc4Cer (M00071)
- N-glycosylation by oligosaccharyltransferase (M00072)
- N-glycan precursor trimming (M00073)
- N-glycan biosynthesis, complex type (M00075)
- Dermatan sulfate degradation (M00076)
- Chondroitin sulfate degradation (M00077)
- F-type ATPase, eukaryotes (M00158)
- V-type ATPase, eukaryotes (M00160)
- Heparan sulfate degradation (M00078)
- Keratan sulfate degradation (M00079)
- Fatty acid biosynthesis, initiation (M00082)
- Fatty acid biosynthesis, elongation (M00083)
- Pyruvate oxidation, pyruvate => acetyl-CoA (M00307)
- Fatty acid elongation in mitochondria (M00085)
- beta-Oxidation (M00087)
- Triacylglycerol biosynthesis (M00089)
- Phosphatidylcholine (PC) biosynthesis, choline => PC (M00090)
- Phosphatidylcholine (PC) biosynthesis, PE => PC (M00091)
- Phosphatidylethanolamine (PE) biosynthesis, ethanolamine => PE (M00092)
- Ceramide biosynthesis (M00094)
- beta-Oxidation, peroxisome, VLCFA (M00861)
- Heme biosynthesis, animals and fungi, glycine => heme (M00868)
- Tetrahydrobiopterin biosynthesis, GTP => BH4 (M00842)
- Arginine biosynthesis, ornithine => arginine (M00844)
- Glycogen degradation, glycogen => glucose-6P (M00855)
- Glycogen biosynthesis, glucose-1P => glycogen/starch (M00854)
- Lipoic acid biosynthesis, eukaryotes, octanoyl-ACP => dihydrolipoyl-H (M00882)
- Lipoic acid biosynthesis, animals and bacteria, octanoyl-ACP => dihydrolipoyl-H => dihydrolipoyl-E2 (M00883)
- Molybdenum cofactor biosynthesis, GTP => molybdenum cofactor (M00880)
- UDP-GlcNAc biosynthesis, eukaryotes, Fru-6P => UDP-GlcNAc (M00892)
- O-glycan biosynthesis, mannose type (core M3) (M00872)
- beta-Oxidation, peroxisome, tri/dihydroxycholestanoyl-CoA => choloyl/chenodeoxycholoyl-CoA (M00862)
- Pyrimidine deoxyribonucleotide biosynthesis, UDP => dTTP (M00938)
- Proline degradation, proline => glutamate (M00970)
- Proline metabolism (M00972)
- Guanine ribonucleotide degradation, GMP => Urate (M00959)
- CMP-Neu5Ac/Neu5Gc biosynthesis, animals, UDP-GlcNAc => CMP-Neu5Ac => CMP-Neu5Gc (M00955)
- Betaine metabolism, animals, betaine => glycine (M00974)
- Adenine ribonucleotide degradation, AMP => Urate (M00958)
- NAD biosynthesis, tryptophan => quinolinate => NAD (M00912)
- GDP-L-Fuc biosynthesis, GDP-Man => GDP-L-Fuc (M01016)
- C19-Steroid hormone biosynthesis (androgen backdoor pathway), pregnenolone => androsterone => dihydrotestosterone (M00977)
- UDP-GlcNAc biosynthesis, GlcNAc => UDP-GlcNAc (M01003)
- GDP-Man biosynthesis, Man => GDP-Man (M01015)
- GDP-L-Fuc biosynthesis, L-Fuc => GDP-L-Fuc (M01001)
- GDP-Man biosynthesis, Fru-6P => GDP-Man (M01000)
- C19-Steroid hormone biosynthesis, pregnenolone => testosterone => dihydrotestosterone (M00976)

[Related pathways]
- Glycolysis / Gluconeogenesis; Citrate cycle (TCA cycle); Pentose phosphate pathway; Pentose and glucuronate interconversions; Fructose and mannose metabolism; Galactose metabolism; Ascorbate and aldarate metabolism; Fatty acid biosynthesis; Fatty acid elongation; Fatty acid degradation; Steroid biosynthesis; Primary bile acid biosynthesis; Ubiquinone and other terpenoid-quinone biosynthesis; Steroid hormone biosynthesis; Oxidative phosphorylation; Arginine biosynthesis; Purine metabolism; Caffeine metabolism; Pyrimidine metabolism; Alanine, aspartate and glutamate metabolism; Glycine, serine and threonine metabolism; Cysteine and methionine metabolism; Valine, leucine and isoleucine degradation; Valine, leucine and isoleucine biosynthesis; Lysine degradation; Arginine and proline metabolism; Histidine metabolism; Tyrosine metabolism; Phenylalanine metabolism; Tryptophan metabolism; Phenylalanine, tyrosine and tryptophan biosynthesis; beta-Alanine metabolism; Taurine and hypotaurine metabolism; Phosphonate and phosphinate metabolism; Selenocompound metabolism; D-Amino acid metabolism; Glutathione metabolism; Starch and sucrose metabolism; N-Glycan biosynthesis; Other glycan degradation; Mucin type O-glycan biosynthesis; Various types of N-glycan biosynthesis; Other types of O-glycan biosynthesis; Mannose type O-glycan biosynthesis; Amino sugar and nucleotide sugar metabolism; Neomycin, kanamycin and gentamicin biosynthesis; Glycosaminoglycan degradation; Glycosaminoglycan biosynthesis - chondroitin sulfate / dermatan sulfate; Glycosaminoglycan biosynthesis - keratan sulfate; Glycosaminoglycan biosynthesis - heparan sulfate / heparin; Glycerolipid metabolism; Inositol phosphate metabolism; Glycosylphosphatidylinositol (GPI)-anchor biosynthesis; Glycerophospholipid metabolism; Ether lipid metabolism; Arachidonic acid metabolism; Linoleic acid metabolism; alpha-Linolenic acid metabolism; Sphingolipid metabolism; Glycosphingolipid biosynthesis - lacto and neolacto series; Glycosphingolipid biosynthesis - globo and isoglobo series; Glycosphingolipid biosynthesis - ganglio series; Pyruvate metabolism; Glyoxylate and dicarboxylate metabolism; Propanoate metabolism; Butanoate metabolism; One carbon pool by folate; Thiamine metabolism; Riboflavin metabolism; Vitamin B6 metabolism; Nicotinate and nicotinamide metabolism; Pantothenate and CoA biosynthesis; Biotin metabolism; Lipoic acid metabolism; Folate biosynthesis; Retinol metabolism; Porphyrin metabolism; Terpenoid backbone biosynthesis; Nitrogen metabolism; Sulfur metabolism; Metabolism of xenobiotics by cytochrome P450; Drug metabolism - cytochrome P450; Drug metabolism - other enzymes; Biosynthesis of unsaturated fatty acids
